One subsystem of Model Exported from COBRA Toolbox (hongzhonglu/yeast_GEM_multi_omics_analysis), a genome-scale metabolic model of Saccharomyces cerevisiae S288C: 12 reactions and 12 genes.

1. aldehyde dehydrogenase (indole-3-acetaldehyde, NADP)
   H2O + indol-3-ylacetaldehyde + NADP(+) => 2 H+ + indole-3-acetate + NADPH  (cytoplasm)
   Genes: ALD5 [YER073W] or ALD4 [YOR374W]

2. indole-3-pyruvate decarboxylase
   H+ + indole-3-pyruvate => carbon dioxide + indol-3-ylacetaldehyde  (cytoplasm)
   Genes: PDC6 [YGR087C] or PDC1 [YLR044C] or PDC5 [YLR134W]

3. aldehyde dehydrogenase (indole-3-acetaldehyde, NADP)
   H2O + indol-3-ylacetaldehyde + NADP(+) => 2 H+ + indole-3-acetate + NADPH  (cytoplasm)
   Genes: ALD6 [YPL061W]

4. Indole-3-acetaldehyde:NAD+ oxidoreductase
   H2O + indol-3-ylacetaldehyde + NAD => 2 H+ + indole-3-acetate + NADH  (cytoplasm)
   Genes: HFD1 [YMR110C]
   Note: added after new annotation (PR #142)

5. L-tryptophan:oxygen 2,3-oxidoreductase (decyclizing)
   L-tryptophan + oxygen => N-formyl-L-kynurenine  (cytoplasm)
   Genes: BNA2 [YJR078W]

6. N-formyl-L-kynurenine amidohydrolase
   H2O + N-formyl-L-kynurenine => formate + H+ + L-kynurenine  (cytoplasm)
   Genes: BNA7 [YDR428C]

7. kynurenine 3-monooxygenase
   H+ + L-kynurenine + NADPH + oxygen => 3-hydroxy-L-kynurenine + H2O + NADP(+)  (cytoplasm)
   Genes: BNA4 [YBL098W]

8. 3-hydroxy-L-kynurenine hydrolase
   3-hydroxy-L-kynurenine + H2O => 3-hydroxyanthranilate + H+ + L-alanine  (cytoplasm)
   Genes: BNA5 [YLR231C]
   Note: model.S(601,40) curated (PR #222)

9. 3-hydroxyanthranilate 3,4-dioxygenase
   3-hydroxyanthranilate + oxygen => 2-amino-3-carboxymuconate-6-semialdehyde  (cytoplasm)
   Genes: BNA1 [YJR025C]
   Note: KEGG ID curated (PR #220) | model.S(601,42) curated (PR #222)

10. spontaneous 2-amino-3-carboxymuconate-6-semialdehyde to quinolinate
   2-amino-3-carboxymuconate-6-semialdehyde => H+ + H2O + quinolinate  (cytoplasm)
   Note: model.S(601,849) curated (PR #222)

11. spontaneous kynurenic acid to quinaldic acid
   2 H+ + NADPH + kynurenic acid => H2O + NADP(+) + quinaldic acid  (cytoplasm)
   Note: MetaNetX ID curated (PR #220) | KEGG ID curated (PR #220) | model.S(951,848) curated (PR #222) | model.S(955,848) curated (PR #222) | model.S(610,848) curated (PR #222) | model.S(601,848) curated (PR #222)

12. 5-Hydroxyindoleacetaldehyde:NAD+ oxidoreductase
   H2O + NAD + 5-Hydroxyindoleacetaldehyde <=> 2 H+ + NADH + 5-Hydroxyindoleacetate  (cytoplasm)
   Genes: HFD1 [YMR110C]
   Note: added after new annotation (PR #142) | model.S(601,3662) curated (PR #222)

Subsystem: Tryptophan metabolism